AGORA 1.03 Bacteroides massiliensis B846dnLKV334 = Timone 84634 = DSM 17679 = JCM 13223: Fatty acid oxidation
Organism: Bacteroides massiliensis B846dnLKV334 = Timone 84634 = DSM 17679 = JCM 13223
6 reactions and 4 genes.

1. Acetyl Coenzyme A Carboxylase, EC 6.4.1.2
   Acetyl-CoA + ATP + Bicarbonate => ADP + H+ + Malonyl-CoA + phosphate  (cytosol)
   Genes: 1121098.3.peg.1534

2. Malonyl Coenzyme A-Acp Transacylase, EC 2.3.1.-, 2.3.1.0, 2.3.1.39
   acyl carrier protein + Malonyl-CoA <=> CoA + Malonyl-[acyl-carrier protein]  (cytosol)
   Genes: 1121098.3.peg.1534

3. Acetyl Coenzyme A Acp Transacylase, EC 2.3.1.-, 2.3.1.179, 2.3.1.180
   acyl carrier protein + Acetyl-CoA <=> Acetyl-ACP + CoA  (cytosol)
   Genes: g.29559.CDS.3446 and g.29559.CDS.2010

4. fatty-acid-CoA thioesterase (hexadecanoate), EC 3.1.2.2, 3.1.2.22
   H2O + Palmitoyl-CoA (n-C16:0CoA) => CoA + H+ + Hexadecanoate (n-C16:0)  (cytosol)
   Genes: g.29559.CDS.2782

5. fatty-acid-CoA thioesterase (octadecanoate), EC 3.1.2.2
   H2O + Stearoyl-CoA (n-C18:0CoA) => CoA + H+ + octadecanoate (n-C18:0)  (cytosol)
   Genes: g.29559.CDS.2782

6. fatty-acid-CoA thioesterase (octadecenoate)
   H2O + Octadecenoyl-CoA (n-C18:1CoA) => CoA + H+ + octadecenoate (n-C18:1)  (cytosol)
   Genes: g.29559.CDS.2782